Path2Models BMID000000142534: Ethylbenzene degradation
Organism: Enterobacter cloacae subsp. dissolvens SDM
2 reactions and 2 genes.
The model assigns no subsystems; reactions are grouped by the KEGG pathway of their KEGG reaction, so a group may be only a fragment of its pathway. Arrows are two-way because the pipeline did not curate directions.

1. R05506 (MNXR59866_i), EC 2.3.1.-, 2.3.1.16
   CoA + 3-oxo-3-phenylpropionyl-CoA ⇌ acetyl-CoA(4-) + benzoyl-CoA  (intracellular)
   Genes: A3UG_16300

2. R05440 (MNXR16109_i), EC 1.14.12.-
   H(+) + NADH(2-) + ethylbenzene + dioxygen ⇌ cis-1,2-dihydro-3-ethylcatechol + NAD(+)  (intracellular)
   Genes: A3UG_18830